Model Exported from COBRA Toolbox (Bhagyasri20/Bhagya-sri_projects): Fatty acid oxidation (part 8 of 8)
Organism: Homo sapiens
929 reactions and 87 genes.

812. Acetyl Coenzyme A C-Acyltransferase (HMR_3353), EC 2.3.1.16
   Coenzyme A + 3-Oxomyrist-5-Enoyl Coenzyme A -> Acetyl Coenzyme A + Cis-Dodec-3-Enoyl Coenzyme A  (peroxisome)
   Genes: ACAA1 or MYO5B
   Evidence: PMID 9920399, 9568246, 7923814

813. Isomerization (C12:1), Peroxisomal (FAOXC121x)
   Cis-Dodec-3-Enoyl Coenzyme A -> Trans-Dodec-2-Enoyl Coenzyme A  (peroxisome)
   Genes: EHHADH or ECI2
   Evidence: PMID 2303409, 10419495

814. Fatty Acid Beta Oxidation (C24:1->C22:1), Peroxisomal (FAOXC241C221x)
   Nicotinamide Adenine Dinucleotide + Coenzyme A + Oxygen + Water + Cis-15-Tetracosenoyl Coenzyme A -> Proton + Nicotinamide Adenine Dinucleotide - Reduced + Acetyl Coenzyme A + Hydrogen Peroxide + 13-Docosenoyl Coenzyme A  (peroxisome)
   Genes: ACOX1 and EHHADH and HSD17B4 and ACAA1
   Evidence: PMID 20626744
   Note: one cycle of peroxisomal beta oxidation

815. Fatty Acid Beta Oxidation (C22:1->C20:1), Peroxisomal (FAOXC221C201x)
   Nicotinamide Adenine Dinucleotide + Coenzyme A + Oxygen + Water + 13-Docosenoyl Coenzyme A -> Proton + Nicotinamide Adenine Dinucleotide - Reduced + Acetyl Coenzyme A + Hydrogen Peroxide + 11-Eicosenoyl Coenzyme A  (peroxisome)
   Genes: ACOX1 and EHHADH and HSD17B4 and ACAA1
   Evidence: PMID 20626744
   Note: one cycle of peroxisomal beta oxidation

816. Fatty Acid Beta Xoidation (C20:1->C18:1), Peroxisomal (FAOXC201C181x)
   Nicotinamide Adenine Dinucleotide + Coenzyme A + Oxygen + Water + 11-Eicosenoyl Coenzyme A -> Proton + Nicotinamide Adenine Dinucleotide - Reduced + Acetyl Coenzyme A + Hydrogen Peroxide + 9-Octadecenoyl Coenzyme A  (peroxisome)
   Genes: ACOX1 and EHHADH and HSD17B4 and ACAA1
   Evidence: PMID 20626744, 3821403
   Note: one cycle of peroxisomal beta oxidation

817. Fatty Acid Beta Xoidation (C18:1->C16:1), Peroxisomal (FAOXC181C161x)
   Nicotinamide Adenine Dinucleotide + Coenzyme A + Oxygen + Water + 9-Octadecenoyl Coenzyme A -> Proton + Nicotinamide Adenine Dinucleotide - Reduced + Acetyl Coenzyme A + Hydrogen Peroxide + 7-Hexadecenoyl Coenzyme A  (peroxisome)
   Genes: ACOX1 and EHHADH and HSD17B4 and ACAA1
   Evidence: PMID 10709653, 11296696, 11330072, 16766224, 3821403

818. Fatty Acid Beta Xoidation (C16:1->C14:1), Peroxisomal (FAOXC161C141x)
   Nicotinamide Adenine Dinucleotide + Coenzyme A + Oxygen + Water + 7-Hexadecenoyl Coenzyme A -> Proton + Nicotinamide Adenine Dinucleotide - Reduced + Acetyl Coenzyme A + Hydrogen Peroxide + 5-Tetradecenoyl Coenzyme A  (peroxisome)
   Genes: ACOX1 and EHHADH and HSD17B4 and ACAA1
   Evidence: PMID 10709653, 11296696, 11330072, 16766224

819. Fatty Acid Beta Xoidation (C14:1->C12:1), Peroxisomal (FAOXC141C121x)
   Nicotinamide Adenine Dinucleotide + Coenzyme A + Oxygen + Water + 5-Tetradecenoyl Coenzyme A -> Proton + Nicotinamide Adenine Dinucleotide - Reduced + Acetyl Coenzyme A + Hydrogen Peroxide + Cis-Dodec-3-Enoyl Coenzyme A  (peroxisome)
   Genes: ACOX1 and EHHADH and HSD17B4 and ACAA1
   Evidence: PMID 10709653, 11296696, 11330072, 16766224

820. Acyl Coenzyme A Oxidase (HMR_3330), EC 1.3.3.6
   Oxygen + Cis-15-Tetracosenoyl Coenzyme A -> Hydrogen Peroxide + Trans,Cis-2,15-Tetracosadienoyl Coenzyme A  (peroxisome)
   Genes: ACOX3 or ACOX1

821. Enoyl Coenzyme A Hydratase (HMR_3331), EC 4.2.1.17
   Water + Trans,Cis-2,15-Tetracosadienoyl Coenzyme A -> 3(S)-Hydroxy-Cis-15-Tetracosaenoyl Coenzyme A  (peroxisome)
   Genes: EHHADH

822. 3-Hydroxyacyl Coenzyme A Dehydrogenase (HMR_3332), EC 1.1.1.35, 1.1.1.211
   Nicotinamide Adenine Dinucleotide + 3(S)-Hydroxy-Cis-15-Tetracosaenoyl Coenzyme A -> Proton + Nicotinamide Adenine Dinucleotide - Reduced + 3-Oxo-Cis-15-Tetracosaenoyl Coenzyme A  (peroxisome)
   Genes: EHHADH or HSD17B4

823. Acetyl Coenzyme A C-Acyltransferase (HMR_3333), EC 2.3.1.16
   Coenzyme A + 3-Oxo-Cis-15-Tetracosaenoyl Coenzyme A -> Acetyl Coenzyme A + Docosenoyl Coenzyme A  (peroxisome)
   Genes: ACAA1 or MYO5B

824. Acyl Coenzyme A Oxidase (HMR_3334), EC 1.3.3.6
   Oxygen + Docosenoyl Coenzyme A -> Hydrogen Peroxide + Trans,Cis-2,13-Docosadienoyl Coenzyme A  (peroxisome)
   Genes: ACOX3 or ACOX1

825. Enoyl Coenzyme A Hydratase (HMR_3335), EC 4.2.1.17
   Water + Trans,Cis-2,13-Docosadienoyl Coenzyme A -> 3(S)-Hydroxy-13Cis-Docosenoyl Coenzyme A  (peroxisome)
   Genes: EHHADH

826. 3-Hydroxyacyl Coenzyme A Dehydrogenase (HMR_3336), EC 1.1.1.35, 1.1.1.211
   Nicotinamide Adenine Dinucleotide + 3(S)-Hydroxy-13Cis-Docosenoyl Coenzyme A -> Proton + Nicotinamide Adenine Dinucleotide - Reduced + 3-Oxo-13Cis-Docosenoyl Coenzyme A  (peroxisome)
   Genes: EHHADH or HSD17B4

827. Acetyl Coenzyme A C-Acyltransferase (HMR_3337), EC 2.3.1.16
   Coenzyme A + 3-Oxo-13Cis-Docosenoyl Coenzyme A -> Acetyl Coenzyme A + 11Z-Eicosenoyl Coenzyme A  (peroxisome)
   Genes: ACAA1 or MYO5B

828. Acyl Coenzyme A Oxidase (HMR_3338), EC 1.3.3.6
   Oxygen + 11Z-Eicosenoyl Coenzyme A -> Hydrogen Peroxide + Trans,Cis-2,11-Eicosadienoyl Coenzyme A  (peroxisome)
   Genes: ACOX3 or ACOX1

829. Enoyl Coenzyme A Hydratase (HMR_3339), EC 4.2.1.17
   Water + Trans,Cis-2,11-Eicosadienoyl Coenzyme A -> 3(S)-Hydroxy-11-Cis-Eicosenoyl Coenzyme A  (peroxisome)
   Genes: EHHADH

830. 3-Hydroxyacyl Coenzyme A Dehydrogenase (HMR_3340), EC 1.1.1.35, 1.1.1.211
   Nicotinamide Adenine Dinucleotide + 3(S)-Hydroxy-11-Cis-Eicosenoyl Coenzyme A -> Proton + Nicotinamide Adenine Dinucleotide - Reduced + 3-Oxo-11-Cis-Eicosenoyl Coenzyme A  (peroxisome)
   Genes: EHHADH or HSD17B4

831. Acetyl Coenzyme A C-Acyltransferase (HMR_3341), EC 2.3.1.16
   Coenzyme A + 3-Oxo-11-Cis-Eicosenoyl Coenzyme A -> Acetyl Coenzyme A + Octadecenoyl Coenzyme A (N-C18:1 Coenzyme A)  (peroxisome)
   Genes: ACAA1 or MYO5B

832. HMR 3396 (HMR_3396), EC 1.1.1.35, 1.1.1.211
   7 Water + 7 Nicotinamide Adenine Dinucleotide + 7 Coenzyme A + 6 Flavin Adenine Dinucleotide Oxidized + 10Z-Heptadecenoyl Coenzyme A -> 7 Proton + 7 Nicotinamide Adenine Dinucleotide - Reduced + 7 Acetyl Coenzyme A + Propanoyl Coenzyme A + 6 Flavin Adenine Dinucleotide Reduced  (mitochondrion)

833. HMR 3397 (HMR_3397), EC 2.3.1.16
   7 Water + 7 Nicotinamide Adenine Dinucleotide + 7 Coenzyme A + 6 Flavin Adenine Dinucleotide Oxidized + 9Z-Heptadecenoyl Coenzyme A -> 7 Proton + 7 Nicotinamide Adenine Dinucleotide - Reduced + 7 Acetyl Coenzyme A + Propanoyl Coenzyme A + 6 Flavin Adenine Dinucleotide Reduced  (mitochondrion)

834. Enoyl Coenzyme A Hydratase (HMR_3398), EC 4.2.1.17, 1.1.1.35, 1.1.1.211, 1.3.8.7, 1.3.8.8, 1.3.8.9, 2.3.1.16
   6 Water + 6 Nicotinamide Adenine Dinucleotide + 6 Coenzyme A + 5 Flavin Adenine Dinucleotide Oxidized + 9E-Tetradecenoyl Coenzyme A -> 6 Proton + 6 Nicotinamide Adenine Dinucleotide - Reduced + 7 Acetyl Coenzyme A + 5 Flavin Adenine Dinucleotide Reduced  (mitochondrion)
   Genes: ACAA1 or HSD17B10 or ACADVL or HADHA or ACADL or ACADM or ECHS1 or HADHB or HADH or ACAA2 or ACAD9

835. Enoyl Coenzyme A Hydratase (HMR_3406), EC 4.2.1.17, 1.1.1.35, 1.1.1.211, 1.3.8.7, 1.3.8.8, 1.3.8.9, 2.3.1.16
   8 Water + 8 Nicotinamide Adenine Dinucleotide + 8 Coenzyme A + 7 Flavin Adenine Dinucleotide Oxidized + 13Z-Octadecenoyl Coenzyme A -> 8 Proton + 8 Nicotinamide Adenine Dinucleotide - Reduced + 9 Acetyl Coenzyme A + 7 Flavin Adenine Dinucleotide Reduced  (mitochondrion)
   Genes: ACAA1 or HSD17B10 or ACADVL or HADHA or ACADL or ACADM or ECHS1 or HADHB or HADH or ACAA2 or ACAD9

836. Enoyl Coenzyme A Hydratase (HMR_3407), EC 4.2.1.17, 1.1.1.35, 1.1.1.211, 1.3.8.7, 1.3.8.8, 1.3.8.9, 2.3.1.16
   8 Water + 8 Nicotinamide Adenine Dinucleotide + 8 Coenzyme A + 7 Flavin Adenine Dinucleotide Oxidized + 9E-Octadecenoic Acid -> 8 Proton + 8 Nicotinamide Adenine Dinucleotide - Reduced + 9 Acetyl Coenzyme A + 7 Flavin Adenine Dinucleotide Reduced  (mitochondrion)
   Genes: ACAA1 or HSD17B10 or ACADVL or HADHA or ACADL or ACADM or ECHS1 or HADHB or HADH or ACAA2 or ACAD9

837. Enoyl Coenzyme A Hydratase (HMR_3408), EC 4.2.1.17, 1.1.1.35, 1.1.1.211, 1.3.8.7, 1.3.8.8, 1.3.8.9, 2.3.1.16
   8 Water + 8 Nicotinamide Adenine Dinucleotide + 8 Coenzyme A + 7 Flavin Adenine Dinucleotide Oxidized + 7Z-Octadecenoyl Coenzyme A -> 8 Proton + 8 Nicotinamide Adenine Dinucleotide - Reduced + 9 Acetyl Coenzyme A + 7 Flavin Adenine Dinucleotide Reduced  (mitochondrion)
   Genes: ACAA1 or HSD17B10 or ACADVL or HADHA or ACADL or ACADM or ECHS1 or HADHB or HADH or ACAA2 or ACAD9

838. Enoyl Coenzyme A Hydratase (HMR_3411), EC 4.2.1.17, 1.1.1.35, 1.1.1.211, 1.3.8.7, 1.3.8.8, 1.3.8.9, 2.3.1.16
   9 Water + 9 Nicotinamide Adenine Dinucleotide + 9 Coenzyme A + 8 Flavin Adenine Dinucleotide Oxidized + 9Z-Eicosenoyl Coenzyme A -> 9 Proton + 9 Nicotinamide Adenine Dinucleotide - Reduced + 10 Acetyl Coenzyme A + 8 Flavin Adenine Dinucleotide Reduced  (mitochondrion)
   Genes: ACAA1 or HSD17B10 or ACADVL or HADHA or ACADL or ACADM or ECHS1 or HADHB or HADH or ACAA2 or ACAD9

839. Enoyl Coenzyme A Hydratase (HMR_3413), EC 4.2.1.17, 1.1.1.35, 1.1.1.211, 1.3.8.7, 1.3.8.8, 1.3.8.9, 2.3.1.16
   9 Water + 9 Nicotinamide Adenine Dinucleotide + 9 Coenzyme A + 7 Flavin Adenine Dinucleotide Oxidized + 8Z,11Z-Eicosadienoyl Coenzyme A -> 9 Proton + 9 Nicotinamide Adenine Dinucleotide - Reduced + 10 Acetyl Coenzyme A + 7 Flavin Adenine Dinucleotide Reduced  (mitochondrion)
   Genes: ACAA1 or HSD17B10 or ACADVL or HADHA or ACADL or ACADM or ECHS1 or HADHB or HADH or ACAA2 or ACAD9

840. Enoyl Coenzyme A Hydratase (HMR_3414), EC 4.2.1.17, 1.1.1.35, 1.1.1.211, 1.3.8.7, 1.3.8.8, 1.3.8.9, 2.3.1.16
   9 Water + 9 Nicotinamide Adenine Dinucleotide + 9 Coenzyme A + 6 Flavin Adenine Dinucleotide Oxidized + 5Z,8Z,11Z-Eicosatrienoyl Coenzyme A -> 9 Proton + 9 Nicotinamide Adenine Dinucleotide - Reduced + 10 Acetyl Coenzyme A + 6 Flavin Adenine Dinucleotide Reduced  (mitochondrion)
   Genes: ACAA1 or HSD17B10 or ACADVL or HADHA or ACADL or ACADM or ECHS1 or HADHB or HADH or ACAA2 or ACAD9

841. Enoyl Coenzyme A Hydratase (HMR_3416), EC 4.2.1.17, 1.1.1.35, 1.1.1.211, 1.3.8.7, 1.3.8.8, 1.3.8.9, 2.3.1.16
   10 Water + 10 Nicotinamide Adenine Dinucleotide + 10 Coenzyme A + 9 Flavin Adenine Dinucleotide Oxidized + 11Z-Docosenoyl Coenzyme A -> 10 Proton + 10 Nicotinamide Adenine Dinucleotide - Reduced + 11 Acetyl Coenzyme A + 9 Flavin Adenine Dinucleotide Reduced  (mitochondrion)
   Genes: ACAA1 or HSD17B10 or ACADVL or HADHA or ACADL or ACADM or ECHS1 or HADHB or HADH or ACAA2 or ACAD9

842. Enoyl Coenzyme A Hydratase (HMR_3423), EC 4.2.1.17, 1.1.1.35, 1.1.1.211, 1.3.8.7, 1.3.8.8, 1.3.8.9, 2.3.1.16
   9 Water + 9 Nicotinamide Adenine Dinucleotide + 9 Coenzyme A + 7 Flavin Adenine Dinucleotide Oxidized + (11Z,14Z)-Icosadienoyl Coenzyme A -> 9 Proton + 9 Nicotinamide Adenine Dinucleotide - Reduced + 10 Acetyl Coenzyme A + 7 Flavin Adenine Dinucleotide Reduced  (mitochondrion)
   Genes: ACAA1 or HSD17B10 or ACADVL or HADHA or ACADL or ACADM or ECHS1 or HADHB or HADH or ACAA2 or ACAD9

843. Enoyl Coenzyme A Hydratase (HMR_3424), EC 4.2.1.17, 1.1.1.35, 1.1.1.211, 1.3.8.7, 1.3.8.8, 1.3.8.9, 2.3.1.16
   10 Water + 10 Nicotinamide Adenine Dinucleotide + 10 Coenzyme A + 8 Flavin Adenine Dinucleotide Oxidized + 13Z,16Z-Docosadienoyl Coenzyme A -> 10 Proton + 10 Nicotinamide Adenine Dinucleotide - Reduced + 11 Acetyl Coenzyme A + 8 Flavin Adenine Dinucleotide Reduced  (mitochondrion)
   Genes: ACAA1 or HSD17B10 or ACADVL or HADHA or ACADL or ACADM or ECHS1 or HADHB or HADH or ACAA2 or ACAD9

844. Enoyl Coenzyme A Hydratase (HMR_3425), EC 4.2.1.17, 1.1.1.35, 1.1.1.211, 1.3.8.7, 1.3.8.8, 1.3.8.9, 2.3.1.16
   10 Water + 10 Nicotinamide Adenine Dinucleotide + 10 Coenzyme A + 7 Flavin Adenine Dinucleotide Oxidized + 10Z,13Z,16Z-Docosatrienoyl Coenzyme A -> 10 Proton + 10 Nicotinamide Adenine Dinucleotide - Reduced + 11 Acetyl Coenzyme A + 7 Flavin Adenine Dinucleotide Reduced  (mitochondrion)
   Genes: ACAA1 or HSD17B10 or ACADVL or HADHA or ACADL or ACADM or ECHS1 or HADHB or HADH or ACAA2 or ACAD9

845. Enoyl Coenzyme A Hydratase (HMR_3431), EC 4.2.1.17, 1.1.1.35, 1.1.1.211, 1.3.8.7, 1.3.8.8, 1.3.8.9, 2.3.1.16
   9 Water + 9 Nicotinamide Adenine Dinucleotide + 9 Coenzyme A + 6 Flavin Adenine Dinucleotide Oxidized + 11Z,14Z,17Z-Eicosatrienoyl Coenzyme A -> 9 Proton + 9 Nicotinamide Adenine Dinucleotide - Reduced + 10 Acetyl Coenzyme A + 6 Flavin Adenine Dinucleotide Reduced  (mitochondrion)
   Genes: ACAA1 or HSD17B10 or ACADVL or HADHA or ACADL or ACADM or ECHS1 or HADHB or HADH or ACAA2 or ACAD9

846. Enoyl Coenzyme A Hydratase (HMR_3432), EC 4.2.1.17, 1.1.1.35, 1.1.1.211, 1.3.8.7, 1.3.8.8, 1.3.8.9, 2.3.1.16
   10 Water + 10 Nicotinamide Adenine Dinucleotide + 10 Coenzyme A + 7 Flavin Adenine Dinucleotide Oxidized + 13Z,16Z,19Z-Docosatrienoyl Coenzyme A -> 10 Proton + 10 Nicotinamide Adenine Dinucleotide - Reduced + 11 Acetyl Coenzyme A + 7 Flavin Adenine Dinucleotide Reduced  (mitochondrion)
   Genes: ACAA1 or HSD17B10 or ACADVL or HADHA or ACADL or ACADM or ECHS1 or HADHB or HADH or ACAA2 or ACAD9

847. Enoyl Coenzyme A Hydratase (HMR_3433), EC 4.2.1.17, 1.1.1.35, 1.1.1.211, 1.3.8.7, 1.3.8.8, 1.3.8.9, 2.3.1.16
   10 Water + 10 Nicotinamide Adenine Dinucleotide + 10 Coenzyme A + 6 Flavin Adenine Dinucleotide Oxidized + 10Z,13Z,16Z,19Z-Docosatetraenoyl Coenzyme A -> 10 Proton + 10 Nicotinamide Adenine Dinucleotide - Reduced + 11 Acetyl Coenzyme A + 6 Flavin Adenine Dinucleotide Reduced  (mitochondrion)
   Genes: ACAA1 or HSD17B10 or ACADVL or HADHA or ACADL or ACADM or ECHS1 or HADHB or HADH or ACAA2 or ACAD9

848. Electron Transfer Flavoprotein (ETF)
   Flavin Adenine Dinucleotide Reduced + Electron Transfer Flavoprotein Oxidized -> Flavin Adenine Dinucleotide Oxidized + Electron Transfer Flavoprotein Reduced  (mitochondrion)
   Genes: (ETFB and ETFA) or (ETFB and ETFA)
   Evidence: PMID 3170610, 7601336
   Note: TV (5/4/05) Voet p.571

849. Electron Transfer Flavoprotein-Ubiquinone Oxidoreductase (ETFQO), EC 1.5.5.1
   Ubiquinone-10 + Electron Transfer Flavoprotein Reduced -> Ubiquinol-10 + Electron Transfer Flavoprotein Oxidized  (mitochondrion)
   Genes: ETFDH
   Evidence: PMID 10444348, 12049629
   Note: TV Ruzicka F, JBC, 1977

850. Fatty-Acid- Coenzyme A Ligase (FACOAL150), EC 6.2.1.3
   Adenosine Triphosphate + Coenzyme A + Pentadecanoic Acid -> Adenosine Monophosphate + Diphosphate + Pentadecanoyl Coenzyme A  (cytoplasm)
   Genes: ACSL4 or ACSL1 or ACSL3 or ACSL3
   Evidence: PMID 15292367

851. Palmitoyl Coenzyme A Hydrolase (HMR_0214), EC 3.1.2.2
   Water + Pentadecanoyl Coenzyme A -> Proton + Coenzyme A + Pentadecanoic Acid  (cytoplasm)
   Genes: ACOT7 or ACOT2 or BAAT or ACOT4 or ACOT1 or ACOT6 or LOC344967

852. Fatty-Acid- Coenzyme A Ligase (FACOAL170), EC 6.2.1.3
   Adenosine Triphosphate + Coenzyme A + Margaric Acid -> Adenosine Monophosphate + Diphosphate + Heptadecanoyl Coenzyme A  (cytoplasm)
   Genes: ACSL4 or ACSL1 or ACSL3 or ACSL3
   Evidence: PMID 15292367

853. Palmitoyl Coenzyme A Hydrolase (HMR_0238), EC 3.1.2.2
   Water + Heptadecanoyl Coenzyme A -> Proton + Coenzyme A + Margaric Acid  (cytoplasm)
   Genes: ACOT7 or ACOT2 or BAAT or ACOT4 or ACOT1 or ACOT6 or LOC344967

854. Fatty-Acid- Coenzyme A Ligase (FACOAL1821), EC 6.2.1.3
   Adenosine Triphosphate + Coenzyme A + Linoleate -> Adenosine Monophosphate + Diphosphate + Linoleic Coenzyme A  (cytoplasm)
   Genes: ACSL1 or ACSL4 or ACSBG2 or ACSL3
   Evidence: PMID 15292367

855. RE3161 (RE3161C)
   Proton + Linoleic Coenzyme A + Malonyl Coenzyme A -> Carbon Dioxide + Coenzyme A + 3-Oxoeicosa-Cis,Cis-11,14-Dienoyl Coenzyme A  (cytoplasm)
   Genes: ELOVL4 or ELOVL6 or ELOVL5 or ELOVL2
   Evidence: PMID 10970790

856. RE3162 (RE3162C)
   Proton + Nicotinamide Adenine Dinucleotide Phosphate - Reduced + 3-Oxoeicosa-Cis,Cis-11,14-Dienoyl Coenzyme A <-> Nicotinamide Adenine Dinucleotide Phosphate + (3S)-Hydroxy-Eicosa-Cis,Cis-11,14-Dienoyl Coenzyme A  (cytoplasm)
   Evidence: PMID 10970790

857. RE3163 (RE3163C)
   (3S)-Hydroxy-Eicosa-Cis,Cis-11,14-Dienoyl Coenzyme A <-> Water + Trans,Cis,Cis-2,11,14-Eicosatrienoyl Coenzyme A  (cytoplasm)
   Evidence: PMID 10970790

858. RE3164 (RE3164C)
   Proton + Nicotinamide Adenine Dinucleotide Phosphate - Reduced + Trans,Cis,Cis-2,11,14-Eicosatrienoyl Coenzyme A <-> Nicotinamide Adenine Dinucleotide Phosphate + (11Z,14Z)-Icosadienoyl Coenzyme A  (cytoplasm)
   Evidence: PMID 10970790

859. Palmitoyl Coenzyme A Hydrolase (HMR_0430), EC 3.1.2.2
   Water + (11Z,14Z)-Icosadienoyl Coenzyme A -> Proton + Coenzyme A + 11Z,14Z-Eicosadienoic Acid  (cytoplasm)
   Genes: ACOT7 or ACOT2 or BAAT or ACOT4 or ACOT1 or ACOT6 or LOC344967

860. Hydrolysis of Trans, Cis, Cis-2, 11, 14-Eicosatrienoyl Coenzyme A to Trans, Cis, Cis-2, 11, 14-Eicosatrienoic Acid (EIC21114TRc), EC 3.1.2.2
   Water + Trans,Cis,Cis-2,11,14-Eicosatrienoyl Coenzyme A -> Proton + Coenzyme A + Trans,Cis,Cis-2,11,14-Eicosatrienoic Acid  (cytoplasm)
   Genes: ACOT1 or ACOT7 or ACOT11 or ACOT13

861. Palmitoyl Coenzyme A Hydrolase (HMR_0398), EC 3.1.2.2
   Water + Linoleic Coenzyme A -> Proton + Coenzyme A + Linoleate  (cytoplasm)
   Genes: ACOT7 or ACOT2 or BAAT or ACOT4 or ACOT1 or ACOT6 or LOC344967

862. Formation of 9 (10)-Epome (C14825c), EC 1.14.14.1
   Oxygen + Proton + Nicotinamide Adenine Dinucleotide Phosphate - Reduced + Linoleate -> Water + Nicotinamide Adenine Dinucleotide Phosphate + 9,10-Epoxyoctadecenoic acid (9(10)-EpOME)  (cytoplasm)
   Genes: CYP2D6
   Evidence: PMID 21962087
   Note: smiley solution for gap filling

863. Fatty-Acid- Coenzyme A Ligase (FACOAL1822), EC 6.2.1.3
   Adenosine Triphosphate + Coenzyme A + Linoelaidic Acid (All Trans C18:2) -> Adenosine Monophosphate + Diphosphate + (6Z,9Z)-Octadecadienoyl Coenzyme A  (cytoplasm)
   Genes: ACSL1
   Evidence: PMID 15292367

864. Palmitoyl Coenzyme A Hydrolase (HMR_0276), EC 3.1.2.2
   Water + (6Z,9Z)-Octadecadienoyl Coenzyme A -> Proton + Coenzyme A + Linoelaidic Acid (All Trans C18:2)  (cytoplasm)
   Genes: ACOT7 or ACOT2 or BAAT or ACOT4 or ACOT1 or ACOT6 or LOC344967

865. Fatty-Acid- Coenzyme A Ligase (FACOAL1831), EC 6.2.1.3
   Adenosine Triphosphate + Coenzyme A + Gamma-Linolenate -> Adenosine Monophosphate + Diphosphate + Gamma-Linolenoyl Coenzyme A  (cytoplasm)
   Genes: ACSL1 or ACSL4 or ACSL3 or ACSBG2 or ACSL6 or ACSL5
   Evidence: PMID 15292367

866. RE3103 (RE3103C), EC 1.13.11.31
   Proton + Gamma-Linolenoyl Coenzyme A + Malonyl Coenzyme A -> Carbon Dioxide + Coenzyme A + 3-Oxo-Dihomo-Gama-Linolenoyl Coenzyme A  (cytoplasm)
   Genes: ELOVL4 or ELOVL6 or ELOVL5 or ELOVL2
   Evidence: PMID 10970790

867. Palmitoyl Coenzyme A Hydrolase (HMR_0402), EC 3.1.2.2
   Water + Gamma-Linolenoyl Coenzyme A -> Proton + Coenzyme A + Gamma-Linolenate  (cytoplasm)
   Genes: ACOT7 or ACOT2 or BAAT or ACOT4 or ACOT1 or ACOT6 or LOC344967

868. Fatty-Acid- Coenzyme A Ligase (FACOAL184), EC 6.2.1.3
   Adenosine Triphosphate + Coenzyme A + Stearidonic Acid C18:4, N-3 -> Adenosine Monophosphate + Diphosphate + Stearidonoyl Coenzyme A  (cytoplasm)
   Genes: ACSL1
   Evidence: PMID 15292367

869. RE3110 (RE3110C), EC 3.3.2.9
   Proton + Stearidonoyl Coenzyme A + Malonyl Coenzyme A -> Carbon Dioxide + Coenzyme A + 3-Keto-Eicosa-8,11,14,17-All-Cis-Tetraenoyl Coenzyme A  (cytoplasm)
   Genes: ELOVL4 or ELOVL6 or ELOVL5 or ELOVL2
   Evidence: PMID 10970790

870. RE3112 (RE3112C), EC 1.13.11.34
   Proton + Nicotinamide Adenine Dinucleotide Phosphate - Reduced + 3-Keto-Eicosa-8,11,14,17-All-Cis-Tetraenoyl Coenzyme A <-> Nicotinamide Adenine Dinucleotide Phosphate + 3(S)-Hydroxy-All-Cis-8,11,14,17-Eicosatetraenoyl Coenzyme A  (cytoplasm)
   Evidence: PMID 10970790

871. RE3113 (RE3113C), EC 1.2.1.36
   3(S)-Hydroxy-All-Cis-8,11,14,17-Eicosatetraenoyl Coenzyme A <-> Water + Eicosa-2E,8Z,11Z,14Z,17Z-Pentaenoyl Coenzyme A  (cytoplasm)
   Evidence: PMID 10970790

872. RE3106 (RE3106C), EC 3.3.2.9
   Proton + Nicotinamide Adenine Dinucleotide Phosphate - Reduced + Eicosa-2E,8Z,11Z,14Z,17Z-Pentaenoyl Coenzyme A <-> Nicotinamide Adenine Dinucleotide Phosphate + (8Z,11Z,14Z,17Z)-Eicosatetraenoyl Coenzyme A  (cytoplasm)
   Evidence: PMID 10970790

873. RE3170 (RE3170C)
   Proton + (8Z,11Z,14Z,17Z)-Eicosatetraenoyl Coenzyme A + Malonyl Coenzyme A -> Carbon Dioxide + Coenzyme A + 3-Oxo-Docosa-10,13,16,19-All-Cis-Tetraenoyl Coenzyme A  (cytoplasm)
   Genes: ELOVL4 or ELOVL6 or ELOVL5 or ELOVL2
   Evidence: PMID 10970790

874. RE3171 (RE3171C), EC 1.3.3.6
   Proton + Nicotinamide Adenine Dinucleotide Phosphate - Reduced + 3-Oxo-Docosa-10,13,16,19-All-Cis-Tetraenoyl Coenzyme A <-> Nicotinamide Adenine Dinucleotide Phosphate + 3(S)-Hydroxy-Docosa-10,13,16,19-All-Cis-Tetraenoyl Coenzyme A  (cytoplasm)
   Evidence: PMID 10970790

875. RE3172 (RE3172C), EC 6.2.1.3
   3(S)-Hydroxy-Docosa-10,13,16,19-All-Cis-Tetraenoyl Coenzyme A <-> Water + Trans,Cis,Cis,Cis,Cis-2,10,13,16,19-Docosapentaenoyl Coenzyme A  (cytoplasm)
   Evidence: PMID 10970790

876. RE3169 (RE3169C), EC 4.2.1.17
   Proton + Nicotinamide Adenine Dinucleotide Phosphate - Reduced + Trans,Cis,Cis,Cis,Cis-2,10,13,16,19-Docosapentaenoyl Coenzyme A <-> Nicotinamide Adenine Dinucleotide Phosphate + 10Z,13Z,16Z,19Z-Docosatetraenoyl Coenzyme A  (cytoplasm)
   Evidence: PMID 10970790

877. RE3174 (RE3174C)
   Proton + Malonyl Coenzyme A + 10Z,13Z,16Z,19Z-Docosatetraenoyl Coenzyme A -> Carbon Dioxide + Coenzyme A + 3-Oxo-Tetracosa-12,15,18,21-All-Cis-Tetraenoyl Coenzyme A  (cytoplasm)
   Genes: ELOVL4 or ELOVL6 or ELOVL5 or ELOVL2
   Evidence: PMID 10970790

878. Palmitoyl Coenzyme A Hydrolase (HMR_0390), EC 3.1.2.2
   Water + 10Z,13Z,16Z,19Z-Docosatetraenoyl Coenzyme A -> Proton + Coenzyme A + 10Z,13Z,16Z,19Z-Docosatetraenoic Acid  (cytoplasm)
   Genes: ACOT7 or ACOT2 or BAAT or ACOT4 or ACOT1 or ACOT6 or LOC344967

879. Palmitoyl Coenzyme A Hydrolase (HMR_0358), EC 3.1.2.2
   Water + (8Z,11Z,14Z,17Z)-Eicosatetraenoyl Coenzyme A -> Proton + Coenzyme A + Omega-3-Arachidonic Acid  (cytoplasm)
   Genes: ACOT7 or ACOT2 or BAAT or ACOT4 or ACOT1 or ACOT6 or LOC344967

880. Fatty-Acid- Coenzyme A Ligase (FACOAL2042), EC 6.2.1.3
   Adenosine Triphosphate + Coenzyme A + Omega-3-Arachidonic Acid -> Adenosine Monophosphate + Diphosphate + (8Z,11Z,14Z,17Z)-Eicosatetraenoyl Coenzyme A  (cytoplasm)
   Genes: ACSL1
   Evidence: PMID 15292367
   Note: rev version so additional rxn doesn't need to be added to "unload" AA alternate to arachidonic acid (n-3 rather than n-6) NJ

881. Palmitoyl Coenzyme A Hydrolase (HMR_0354), EC 3.1.2.2
   Water + Stearidonoyl Coenzyme A -> Proton + Coenzyme A + Stearidonic Acid C18:4, N-3  (cytoplasm)
   Genes: ACOT7 or ACOT2 or BAAT or ACOT4 or ACOT1 or ACOT6 or LOC344967

882. Long-Chain-Fatty-Acid---Coa Ligase (r1254), EC 6.2.1.3
   8 Proton + Adenosine Triphosphate + Coenzyme A + Stearidonic Acid C18:4, N-3 -> Adenosine Monophosphate + Diphosphate + Stearoyl Coenzyme A (N-C18:0 Coenzyme A)  (cytoplasm)
   Genes: ACSL4 or ACSL3 or ACSBG2 or SLC27A2 or ACSL1 or ACSL6 or ACSL5
   Evidence: PMID 8584017

883. Fatty-Acid- Coenzyme A Ligase (FACOAL204), EC 6.2.1.3
   Adenosine Triphosphate + Coenzyme A + Arachidonate -> Adenosine Monophosphate + Diphosphate + Arachidonoyl Coenzyme A  (cytoplasm)
   Genes: ACSL3 or ACSL3 or ACSL1 or ACSL4 or ACSL4 or ACSBG2
   Evidence: PMID 15292367
   Note: rev version so additional rxn doesn't need to be added to "unload" AA NJ. Merged GPR from FACOAL204 and FACOAL204i - (May 2011) IT

884. RE3151 (RE3151C), EC 1.1.1.145
   Proton + Arachidonoyl Coenzyme A + Malonyl Coenzyme A -> Carbon Dioxide + Coenzyme A + 3-Oxo-Docosa-7,10,13,16-All-Cis-Tetraenoyl Coenzyme A  (cytoplasm)
   Genes: ELOVL4 or ELOVL6 or ELOVL5 or ELOVL2
   Evidence: PMID 10970790

885. RE3152 (RE3152C), EC 1.1.1.145
   Proton + Nicotinamide Adenine Dinucleotide Phosphate - Reduced + 3-Oxo-Docosa-7,10,13,16-All-Cis-Tetraenoyl Coenzyme A <-> Nicotinamide Adenine Dinucleotide Phosphate + 3(S)-Hydroxy-Docosa-7,10,13,16-All-Cis-Tetraenoyl Coenzyme A  (cytoplasm)
   Evidence: PMID 10970790

886. RE3153 (RE3153C)
   3(S)-Hydroxy-Docosa-7,10,13,16-All-Cis-Tetraenoyl Coenzyme A <-> Water + 2E,7Z,10Z,13Z,16Z-Docosapentaenoyl Coenzyme A  (cytoplasm)
   Evidence: PMID 10970790

887. Palmitoyl Coenzyme A Hydrolase (HMR_0410), EC 3.1.2.2
   Water + Arachidonoyl Coenzyme A -> Proton + Coenzyme A + Arachidonate  (cytoplasm)
   Genes: ACOT7 or ACOT2 or BAAT or ACOT4 or ACOT1 or ACOT6 or LOC344967

888. Fatty-Acid- Coenzyme A Ligase (FACOAL205), EC 6.2.1.3
   Adenosine Triphosphate + Coenzyme A + Timnodonic Acid C20:5, N-3 -> Adenosine Monophosphate + Diphosphate + Eicosa-5,8,11,14,17-All-Cis-Pentaenoyl Coenzyme A  (cytoplasm)
   Genes: ACSL1
   Evidence: PMID 15292367

889. RE3120 (RE3120C)
   Proton + Eicosa-5,8,11,14,17-All-Cis-Pentaenoyl Coenzyme A + Malonyl Coenzyme A -> Carbon Dioxide + Coenzyme A + 3-Oxo-Docosa-7,10,13,16,19-All-Cis-Pentaenoyl Coenzyme A  (cytoplasm)
   Genes: ELOVL4 or ELOVL6 or ELOVL5 or ELOVL2
   Evidence: PMID 10970790

890. RE3121 (RE3121C), EC 6.2.1.3
   Proton + Nicotinamide Adenine Dinucleotide Phosphate - Reduced + 3-Oxo-Docosa-7,10,13,16,19-All-Cis-Pentaenoyl Coenzyme A <-> Nicotinamide Adenine Dinucleotide Phosphate + 3(S)-Hydroxy-Docosa-7,10,13,16,19-All-Cis-Pentaenoyl Coenzyme A  (cytoplasm)
   Evidence: PMID 10970790

891. RE3122 (RE3122C), EC 6.2.1.24
   3(S)-Hydroxy-Docosa-7,10,13,16,19-All-Cis-Pentaenoyl Coenzyme A <-> Water + 2-Trans-7,10,13,16,19-All-Cis-Docosahexaenoyl Coenzyme A  (cytoplasm)
   Evidence: PMID 10970790

892. RE3119 (RE3119C)
   Proton + Nicotinamide Adenine Dinucleotide Phosphate - Reduced + 2-Trans-7,10,13,16,19-All-Cis-Docosahexaenoyl Coenzyme A <-> Nicotinamide Adenine Dinucleotide Phosphate + Docosa-7,10,13,16,19-All-Cis-Pentaenoyl Coenzyme A  (cytoplasm)
   Evidence: PMID 10970790

893. Palmitoyl Coenzyme A Hydrolase (HMR_0366), EC 3.1.2.2
   Water + Docosa-7,10,13,16,19-All-Cis-Pentaenoyl Coenzyme A -> Proton + Coenzyme A + Docosapentaenoic Acid  (cytoplasm)
   Genes: ACOT7 or ACOT2 or BAAT or ACOT4 or ACOT1 or ACOT6 or LOC344967

894. Fatty-Acid- Coenzyme A Ligase (FACOAL2252), EC 6.2.1.3
   Adenosine Triphosphate + Coenzyme A + Docosapentaenoic Acid -> Adenosine Monophosphate + Diphosphate + Docosa-7,10,13,16,19-All-Cis-Pentaenoyl Coenzyme A  (cytoplasm)
   Genes: ACSL1
   Evidence: PMID 15292367

895. Palmitoyl Coenzyme A Hydrolase (HMR_0362), EC 3.1.2.2
   Water + Eicosa-5,8,11,14,17-All-Cis-Pentaenoyl Coenzyme A -> Proton + Coenzyme A + Timnodonic Acid C20:5, N-3  (cytoplasm)
   Genes: ACOT7 or ACOT2 or BAAT or ACOT4 or ACOT1 or ACOT6 or LOC344967

896. Fatty-Acid- Coenzyme A Ligase (FACOAL224), EC 6.2.1.3
   Adenosine Triphosphate + Coenzyme A + Adrenic Acid -> Adenosine Monophosphate + Diphosphate + Adrenoyl Coenzyme A  (cytoplasm)
   Genes: ACSL1
   Evidence: PMID 15292367

897. Palmitoyl Coenzyme A Hydrolase (HMR_0414), EC 3.1.2.2
   Water + Adrenoyl Coenzyme A -> Proton + Coenzyme A + Adrenic Acid  (cytoplasm)
   Genes: ACOT7 or ACOT2 or BAAT or ACOT4 or ACOT1 or ACOT6 or LOC344967

898. Fatty-Acid- Coenzyme A Ligase (FACOAL2251), EC 6.2.1.3
   Adenosine Triphosphate + Coenzyme A + (4Z,7Z,10Z,13Z,16Z)-Docosa-4,7,10,13,16-Pentaenoic Acid -> Adenosine Monophosphate + Diphosphate + (4Z,7Z,10Z,13Z,16Z)-Docosapentaenoyl Coenzyme A  (cytoplasm)
   Genes: ACSL1
   Evidence: PMID 15292367

899. Palmitoyl Coenzyme A Hydrolase (HMR_0426), EC 3.1.2.2
   Water + (4Z,7Z,10Z,13Z,16Z)-Docosapentaenoyl Coenzyme A -> Proton + Coenzyme A + (4Z,7Z,10Z,13Z,16Z)-Docosa-4,7,10,13,16-Pentaenoic Acid  (cytoplasm)
   Genes: ACOT7 or ACOT2 or BAAT or ACOT4 or ACOT1 or ACOT6 or LOC344967

900. Fatty-Acid- Coenzyme A Ligase (FACOAL226), EC 6.2.1.3
   Adenosine Triphosphate + Coenzyme A + Cervonic Acid, C22:6 N-3 -> Adenosine Monophosphate + Diphosphate + Cervonyl Coenzyme A  (cytoplasm)
   Genes: ACSL1
   Evidence: PMID 15292367

901. Palmitoyl Coenzyme A Hydrolase (HMR_0378), EC 3.1.2.2
   Water + Cervonyl Coenzyme A -> Proton + Coenzyme A + Cervonic Acid, C22:6 N-3  (cytoplasm)
   Genes: ACOT7 or ACOT2 or BAAT or ACOT4 or ACOT1 or ACOT6 or LOC344967

902. Fatty-Acid- Coenzyme A Ligase (FACOAL244_1), EC 6.2.1.3
   Adenosine Triphosphate + Coenzyme A + 9Z,12Z,15Z,18Z-Tetracosatetraenoic Acid -> Adenosine Monophosphate + Diphosphate + (9Z,12Z,15Z,18Z)-Tetracosatetraenoyl Coenzyme A  (cytoplasm)
   Genes: ACSL1
   Evidence: PMID 15292367

903. Palmitoyl Coenzyme A Hydrolase (HMR_0418), EC 3.1.2.2
   Water + (9Z,12Z,15Z,18Z)-Tetracosatetraenoyl Coenzyme A -> Proton + Coenzyme A + 9Z,12Z,15Z,18Z-Tetracosatetraenoic Acid  (cytoplasm)
   Genes: ACOT7 or ACOT2 or BAAT or ACOT4 or ACOT1 or ACOT6 or LOC344967

904. Fatty-Acid- Coenzyme A Ligase (FACOAL245_1), EC 6.2.1.3
   Adenosine Triphosphate + Coenzyme A + 6Z,9Z,12Z,15Z,18Z-Tetracosapentaenoic Acid -> Adenosine Monophosphate + Diphosphate + Tetracosa-6,9,12,15,18-All-Cis-Pentaenoyl Coenzyme A  (cytoplasm)
   Genes: ACSL1
   Evidence: PMID 15292367

905. Palmitoyl Coenzyme A Hydrolase (HMR_0422), EC 3.1.2.2
   Water + Tetracosa-6,9,12,15,18-All-Cis-Pentaenoyl Coenzyme A -> Proton + Coenzyme A + 6Z,9Z,12Z,15Z,18Z-Tetracosapentaenoic Acid  (cytoplasm)
   Genes: ACOT7 or ACOT2 or BAAT or ACOT4 or ACOT1 or ACOT6 or LOC344967

906. Fatty-Acid- Coenzyme A Ligase (FACOAL245_2), EC 6.2.1.3
   Adenosine Triphosphate + Coenzyme A + 9Z,12Z,15Z,18Z,21Z-Tetracosapentaenoic Acid -> Adenosine Monophosphate + Diphosphate + (9Z,12Z,15Z,18Z,21Z)-Tetracosapentaenoyl Coenzyme A  (cytoplasm)
   Genes: ACSL1
   Evidence: PMID 15292367

907. Palmitoyl Coenzyme A Hydrolase (HMR_0370), EC 3.1.2.2
   Water + (9Z,12Z,15Z,18Z,21Z)-Tetracosapentaenoyl Coenzyme A -> Proton + Coenzyme A + 9Z,12Z,15Z,18Z,21Z-Tetracosapentaenoic Acid  (cytoplasm)
   Genes: ACOT7 or ACOT2 or BAAT or ACOT4 or ACOT1 or ACOT6 or LOC344967

908. Fatty-Acid- Coenzyme A Ligase (FACOAL246_1), EC 6.2.1.3
   Adenosine Triphosphate + Coenzyme A + 6Z,9Z,12Z,15Z,18Z,21Z-Tetracosahexaenoic Acid -> Adenosine Monophosphate + Diphosphate + Tetracosa-6,9,12,15,18,21-All-Cis-Hexaenoyl Coenzyme A  (cytoplasm)
   Genes: ACSL1
   Evidence: PMID 15292367

909. Palmitoyl Coenzyme A Hydrolase (HMR_0374), EC 3.1.2.2
   Water + Tetracosa-6,9,12,15,18,21-All-Cis-Hexaenoyl Coenzyme A -> Proton + Coenzyme A + 6Z,9Z,12Z,15Z,18Z,21Z-Tetracosahexaenoic Acid  (cytoplasm)
   Genes: ACOT7 or ACOT2 or BAAT or ACOT4 or ACOT1 or ACOT6 or LOC344967

910. Fatty-Acid- Coenzyme A Ligase (N-C26:0) (FACOAL260), EC 6.2.1.3
   Adenosine Triphosphate + Coenzyme A + Cerotic Acid -> Adenosine Monophosphate + Diphosphate + Hexacosanoyl Coenzyme A  (cytoplasm)
   Genes: ACSL1
   Evidence: PMID 15292367
   Note: cytoplasmic version -NJ

911. Palmitoyl Coenzyme A Hydrolase (HMR_0342), EC 3.1.2.2
   Water + Hexacosanoyl Coenzyme A -> Proton + Coenzyme A + Cerotic Acid  (cytoplasm)
   Genes: ACOT7 or ACOT2 or BAAT or ACOT4 or ACOT1 or ACOT6 or LOC344967

912. Malonyl Coenzyme A Decarboxylase Cytoplasmic (MCD), EC 4.1.1.9
   Proton + Malonyl Coenzyme A -> Carbon Dioxide + Acetyl Coenzyme A  (cytoplasm)
   Genes: MLYCD

913. Acetyl Coenzyme A Carboxylase (ACCOAC), EC 6.4.1.2
   Adenosine Triphosphate + Bicarbonate + Acetyl Coenzyme A -> Proton + Adenosine Diphosphate + Orthophosphate + Malonyl Coenzyme A  (cytoplasm)
   Genes: ACACA or ACACA or (ACACA and ACACB) or (ACACA and ACACB) or ACACA or (ACACB and ACACA) or (ACACA and ACACB) or ACACA or (ACACA and ACACB) or ACACA

914. Phytanoyl Coenzyme A Dioxygenase, Peroxisomal (PHYHx), EC 1.14.11.18
   Oxygen + 2-Oxoglutarate + Phytanoyl Coenzyme A -> Carbon Dioxide + 2-Hydroxyphytanoyl Coenzyme A + Succinate  (peroxisome)
   Genes: PHYH
   Evidence: PMID 8954107, 9326940

915. Fatty Acid Alpha Oxidation (2-Hydroxyphytanoyl Coenzyme A) (NADP), Peroxisomal (FAOXC15NADPx)
   Water + 2-Hydroxyphytanoyl Coenzyme A + Nicotinamide Adenine Dinucleotide Phosphate -> 2 Proton + Formyl Coenzyme A + Nicotinamide Adenine Dinucleotide Phosphate - Reduced + Pristanic Acid  (peroxisome)
   Genes: HACL1 and ALDH3A2
   Evidence: PMID 11356164, 8144536

916. Fatty Acid Alpha Oxidation (2-Hydroxyphytanoyl Coenzyme A) (NAD), Peroxisomal (FAOXC15NADx)
   Nicotinamide Adenine Dinucleotide + Water + 2-Hydroxyphytanoyl Coenzyme A -> 2 Proton + Nicotinamide Adenine Dinucleotide - Reduced + Formyl Coenzyme A + Pristanic Acid  (peroxisome)
   Genes: HACL1 and ALDH3A2
   Evidence: PMID 11591435, 11356164

917. Peroxisomal Acyl Coenzyme A Thioesterase (PTE4x)
   Water + Phytanoyl Coenzyme A -> Proton + Coenzyme A + Phytanate  (peroxisome)
   Genes: ACOT2
   Evidence: PMID 10944470

918. Fatty Acid Activation (C16Br), Peroxisomal (FAOXC16BRx)
   Coenzyme A + Adenosine Triphosphate + Phytanate -> Adenosine Monophosphate + Diphosphate + Phytanoyl Coenzyme A  (peroxisome)
   Genes: SLC27A2
   Evidence: PMID 11591435

919. Long-Chain-Fatty-Acid---Coa Ligase (r1252), EC 6.2.1.3
   Adenosine Triphosphate + Coenzyme A + Hexadecenoate (N-C16:1) -> Adenosine Monophosphate + Diphosphate + Trans-Hexadec-2-Enoyl Coenzyme A  (cytoplasm)
   Genes: ACSL4 or ACSL3 or ACSBG2 or SLC27A2 or ACSL1 or ACSL6 or ACSL5
   Evidence: PMID 8584017

920. Fatty-Acid- Coenzyme A Ligase (Hexadecenoate) (FACOAL161), EC 3.1.2.14
   Adenosine Triphosphate + Coenzyme A + Hexadecenoate (N-C16:1) -> Adenosine Monophosphate + Diphosphate + Palmitoleyl Coenzyme A  (cytoplasm)
   Genes: ACSL1 or ACSBG2

921. Palmitoyl Coenzyme A Hydrolase (HMR_0230), EC 3.1.2.2
   Water + Palmitoleyl Coenzyme A -> Proton + Coenzyme A + Hexadecenoate (N-C16:1)  (cytoplasm)
   Genes: ACOT7 or ACOT2 or BAAT or ACOT4 or ACOT1 or ACOT6 or LOC344967

Boundary reactions, cytoplasm, both ways: Decenoyl Coenzyme A; Octenoyl Coenzyme A; Trans-Dodec-2-Enoyl Coenzyme A; Decadienoyl Coenzyme A; Octadecenoyl Coenzyme A; Tetradecadienoyl Coenzyme A; Tetradecenoyl Coenzyme A.

Boundary reactions, extracellular, both ways: Decanoate (N-C10:0).